# De Novo Triacylglycerol Biosynthesis TG(14:0/16:1(9Z)/22:0) (SMP0064026, PW065036)

Organism: Mus musculus
Category: Metabolic
Propagated by homology from PW017290

## Reactions and transport
1. NADH + Dihydroxyacetone phosphate + Hydrogen Ion => NAD + Glycerol 3-phosphate; catalyst: Glycerol-3-phosphate dehydrogenase [NAD(+)], cytoplasmic (Gpd1)
2. Tetradecanoyl-CoA + Glycerol 3-phosphate => Coenzyme A + LPA(14:0/0:0); catalyst: Glycerol-3-phosphate acyltransferase 1, mitochondrial (Gpam)
3. Transport: LPA(14:0/0:0) [Mitochondrial Outer Membrane] => LPA(14:0/0:0) [Endoplasmic Reticulum Membrane]
4. LPA(14:0/0:0) + Palmitoleyl-CoA => Coenzyme A + PA(14:0/16:1(9Z)); catalyst: 1-acyl-sn-glycerol-3-phosphate acyltransferase beta (Agpat2)
5. Water + PA(14:0/16:1(9Z)) => DG(14:0/16:1(9Z)/0:0) + Phosphate; catalyst: Phosphatidate phosphatase LPIN1 (Lpin1)
6. Docosanoyl-CoA + DG(14:0/16:1(9Z)/0:0) => Coenzyme A + TG(14:0/16:1(9Z)/22:0); catalyst: Diacylglycerol O-acyltransferase 1 (Dgat1)

## Linked pathways
Glycolysis via Dihydroxyacetone phosphate

## Proteins
Diacylglycerol O-acyltransferase 1 (Dgat1, Q9Z2A7); Glycerol-3-phosphate acyltransferase 1, mitochondrial (Gpam, Q61586); Phosphatidate phosphatase LPIN1 (Lpin1, Q91ZP3); 1-acyl-sn-glycerol-3-phosphate acyltransferase beta (Agpat2, Q8K3K7); Glycerol-3-phosphate dehydrogenase [NAD(+)], cytoplasmic (Gpd1, P13707)

## Metabolites
Coenzyme A; DG(14:0/16:1(9Z)/0:0); Dihydroxyacetone phosphate; Docosanoyl-CoA; Glycerol 3-phosphate; Hydrogen Ion; LPA(14:0/0:0); NAD; NADH; PA(14:0/16:1(9Z)); Palmitoleyl-CoA; Phosphate; TG(14:0/16:1(9Z)/22:0); Tetradecanoyl-CoA; Water

## Description
A triglyceride (TG, triacylglycerol, TAG, or triacylglyceride) is an ester derived from glycerol and three fatty acids. Triglycerides are the main constituents of body fat in humans and other animals, as well as vegetable fat. They are also present in the blood to enable the bidirectional transference of adipose fat and blood glucose from the liver, and are a major component of human skin oils (Wikipedia). De novo biosynthesis of triglycerides is also known as the phosphatidic acid pathway, and it is mainly associated with the liver and adipose tissue. All membrane-localized enzymes are coloured dark green in the image. First, dihydroxyacetone phosphate (or glycerone phosphate) from glycolysis is used by the cytosolic enzyme glycerol-3-phosphate dehydrogenase [NAD(+)] to synthesize sn-glycerol 3-phosphate. Second, the mitochondrial outer membrane enzyme glycerol-3-phosphate acyltransferase esterifies an acyl-group to the sn-1 position of sn-glycerol 3-phosphate to form 1-acyl-sn-glycerol 3-phosphate (lysophosphatidic acid or LPA). The next three steps are localized to the endoplasmic reticulum membrane. The enzyme 1-acyl-sn-glycerol-3-phosphate acyltransferase converts LPA into phosphatidic acid (1,2-diacyl-sn-glycerol 3-phosphate) by esterifying an acyl-group to the sn-2 position of the glycerol backbone. Next, magnesium-dependent phosphatidate phosphatase catalyzes the conversion of phosphatidic acid into diacylglycerol. Last, the enzyme diacylglycerol O-acyltransferase synthesizes triacylglycerol from diacylglycerol and a fatty acyl-CoA.

## References
PMID 8944226